Starch and sucrose metabolism in Staphylococcus pasteuri SP1
Subsystem of AGORA2 Staphylococcus pasteuri SP1, a genome-scale metabolic model of Staphylococcus pasteuri SP1, version 2.01. It holds 5 reactions and 5 genes.

- H2O + Sucrose 6-phosphate => D-Fructose + D-Glucose 6-phosphate in the cytosol. beta-fructofuranosidase (EC 3.2.1.26), no gene assigned.
- 3-Phospho-D-glyceroyl phosphate + D-Glucose 1-phosphate <=> 3-Phospho-D-glycerate + Alpha-D-Glucose 1,6-bisphosphate in the cytosol. 3 phospho D glyceroyl phosphate alpha D glucose 1 phosphate 6 phosphotransferase, encoded by g.208650.CDS.538.
- H2O + Maltose => 2 D-glucose in the cytosol. Alpha-Glucosidase (EC 3.2.1.20), encoded by g.208650.CDS.185.
- Acetyl-CoA + Maltose <=> Acetyl-maltose + CoA in the cytosol. maltose O-acetyltransferase (EC 2.3.1.79), encoded by g.208650.CDS.1698 or g.208650.CDS.1128.
- H2O + alpha,alpha-Trehalose 6-phosphate => D-Glucose 6-phosphate + D-glucose in the cytosol. trehalose-6-phosphate hydrolase (EC 3.2.1.93), encoded by g.208650.CDS.1384.